Transport [c, v] in Saccharomyces cerevisiae S288C
Subsystem of The Consensus Genome-Scale Metabolic Model of Yeast (hongzhonglu/digital_cell_course), a genome-scale metabolic model of Saccharomyces cerevisiae S288C. It holds 30 reactions and 9 genes.

1. glycogen vacuolar 'transport' via autophagy
   glycogen [cytoplasm] -> glycogen [vacuole]
   Evidence: PMID 11486014

2. L-arganine transport
   H+ [vacuole] + L-arginine [cytoplasm] -> H+ [cytoplasm] + L-arginine [vacuole]
   Genes: YPQ1 or VBA2
   Evidence: PMID 15572352

3. L-histidine transport, vacuolar
   H+ [vacuole] + L-histidine [cytoplasm] -> H+ [cytoplasm] + L-histidine [vacuole]
   Genes: YPQ1 or VBA2 or VBA3 or VBA1
   Evidence: PMID 15572352

4. L-isoleucine transport
   L-isoleucine [vacuole] <-> L-isoleucine [cytoplasm]
   Genes: ATG22
   Evidence: PMID 17021250

5. L-leucine transport, vacuoluar
   L-leucine [vacuole] <-> L-leucine [cytoplasm]
   Genes: ATG22
   Evidence: PMID 17021250

6. L-lysine transport
   H+ [vacuole] + L-lysine [cytoplasm] -> H+ [cytoplasm] + L-lysine [vacuole]
   Genes: YPQ1 or VBA2 or VBA3 or VBA1
   Evidence: PMID 15572352

7. L-tyrosine transport
   L-tyrosine [vacuole] <-> L-tyrosine [cytoplasm]
   Genes: ATG22
   Evidence: PMID 17021250

8. spermine transport
   H+ [vacuole] + spermine [cytoplasm] <-> H+ [cytoplasm] + spermine [vacuole]
   Genes: TPO2 or TPO1 or TPO4 or TPO3
   Evidence: PMID 11171066

9. H+ diffusion
   H+ [cytoplasm] <-> H+ [vacuole]

10. trehalose vacuolar transport
   trehalose [cytoplasm] <-> trehalose [vacuole]

11. water diffusion
   H2O [cytoplasm] <-> H2O [vacuole]

12. L-alanyl-L-glutamate transport in via proton symport
   H+ [cytoplasm] + Ala-Glu [cytoplasm] <-> H+ [vacuole] + Ala-Glu [vacuole]
   Note: added after the Biolog update (PR #149); rhea:35131;Ala-Glu_N Source

13. Ala-Thr transport via proton symport
   H+ [cytoplasm] + Ala-Thr [cytoplasm] <-> H+ [vacuole] + Ala-Thr [vacuole]
   Note: added after the Biolog update (PR #149); Ala-Thr_N Source

14. Gly-Met transport via proton symport
   H+ [cytoplasm] + Gly-Met [cytoplasm] <-> H+ [vacuole] + Gly-Met [vacuole]
   Note: added after the Biolog update (PR #149); seed:rxn12552;Gly-Met_N Source

15. Gly-Gln transport via proton symport
   H+ [cytoplasm] + Gly-Gln [cytoplasm] <-> H+ [vacuole] + Gly-Gln [vacuole]
   Note: added after the Biolog update (PR #149); seed:rxn12555;Gly-Gln_N Source

16. Ala-Gln transport via proton symport
   H+ [cytoplasm] + Ala-Gln [cytoplasm] <-> H+ [vacuole] + Ala-Gln [vacuole]
   Note: added after the Biolog update (PR #149); seed:rxn12568;Ala-Gln_N Source

17. Ala-His transport via proton symport
   H+ [cytoplasm] + Ala-His [cytoplasm] <-> H+ [vacuole] + Ala-His [vacuole]
   Note: added after the Biolog update (PR #149); seed:rxn12594;Ala-His_N Source

18. ala-L-asp-L transport via proton symport
   H+ [cytoplasm] + Ala-Asp [cytoplasm] <-> H+ [vacuole] + Ala-Asp [vacuole]
   Note: added after the Biolog update (PR #149); seed:rxn12628;Ala-Asp_N Source

19. Gly-Glu transport via proton symport (cytosol to vacuole)
   H+ [cytoplasm] + Gly-Glu [cytoplasm] <-> H+ [vacuole] + Gly-Glu [vacuole]
   Note: added after the Biolog update (PR #149); Gly-Glu_N Source

20. L-methionine transport, vacuoluar
   L-methionine [cytoplasm] <-> L-methionine [vacuole]
   Note: added after the Biolog update (PR #149); L-methionine_N Source

21. L-threonine transport, vacuoluar
   L-threonine [cytoplasm] <-> L-threonine [vacuole]
   Note: added after the Biolog update (PR #149); L-threonine_N Source

22. Met-Ala transport via proton symport (cytosol to vacuole)
   H+ [cytoplasm] + Met-Ala [cytoplasm] <-> H+ [vacuole] + Met-Ala [vacuole]
   Note: added after the Biolog update (PR #149); Met-Ala_N Source

23. Ala-Leu transport via proton symport (cytosol to vacuole)
   H+ [cytoplasm] + Ala-Leu [cytoplasm] <-> H+ [vacuole] + Ala-Leu [vacuole]
   Note: added after the Biolog update (PR #149); Ala-Leu_N Source

24. L-alanylglycine transport via proton antiport
   H+ [cytoplasm] + Ala-Gly [cytoplasm] <-> H+ [vacuole] + Ala-Gly [vacuole]
   Note: added after the Biolog update (PR #149); seed:rxn12625;Ala-Gly_N Source

25. Gly-Asn transport via proton symport
   H+ [cytoplasm] + Gly-Asn [cytoplasm] <-> H+ [vacuole] + Gly-Asn [vacuole]
   Note: added after the Biolog update (PR #149); Gly-Asn_N Source

26. L-alanine transport in via proton symport
   H+ [cytoplasm] + L-alanine [cytoplasm] <-> H+ [vacuole] + L-alanine [vacuole]
   Note: added after the Biolog update (PR #149); rhea:29443;L-alanine_N Source

27. Glycine transport (vacuole)
   H+ [cytoplasm] + L-glycine [cytoplasm] <-> H+ [vacuole] + L-glycine [vacuole]
   Note: added after the Biolog update (PR #149); rhea:28899;L-glycine_N Source

28. ATP transport, EC 2.7.4.6
   ATP [cytoplasm] + ADP [vacuole] <-> ADP [cytoplasm] + ATP [vacuole]
   Note: added after Gapfilling (PR #185); rhea:34999; unknown transporter

29. D-mannose 6-phosphate transport
   D-mannose 6-phosphate [cytoplasm] <-> D-mannose 6-phosphate [vacuole]
   Note: added after Gapfilling (PR #185); seed:rxn08880; unknown transporter

30. polyphosphate transport, v-c
   H+ [vacuole] + polyphosphate [vacuole] <-> H+ [cytoplasm] + polyphosphate [cytoplasm]
   Note: Volatile esters and polyphosphate curation (PR #337)

Genes: YPQ1, VBA2, VBA3, VBA1, ATG22, TPO2, TPO1, TPO4, TPO3